One subsystem of blankName (saracardoso/Metabolic_Models), a genome-scale metabolic model of Homo sapiens: 4 reactions and 2 genes.

- 3 O2 + 2 protoporphyrinogen IX → 6 H2O + 2 protoporphyrin in the mitochondria. Protoporphyrinogen Oxidase, Mitochondrial (EC 1.3.3.4), encoded by PPOX. PMID 8771201. MetaNetX MNXR103128. Closed in the default model.
- Fe2+ + protoporphyrin → 2 H+ + heme in the mitochondria. Ferrochelatase, Mitochondrial (EC 4.99.1.1), encoded by FECH. PMID 7983009. Rhea 22586, 22584; MetaNetX MNXR99471.
- 1.5 O2 + protoporphyrinogen IX → 3 H2O + protoporphyrin in the cytosol. Protoporphyrinogen Oxidase (Aerobic), no gene assigned. PMID 21749716. MetaNetX MNXR103128.
- Fe2+ + protoporphyrin → 2 H+ + heme in the cytosol. Ferrochelatase, Cytosol, no gene assigned. PMID 21749716. MetaNetX MNXR99471.

Genes: FECH, PPOX

Subsystem: Heme synthesis